Mergem of  translated to metanetx (mergem v1.1.0) (natJimenez/eukaryo_methods): triacylglycerol degradation
Organism: an organism or community that the file does not name
3 reactions and 45 genes.

reaction | equation | compartment | EC | gene rule | PMID
MNXR124068: TGL1 | a triacyl-sn-glycerol + H2O => a 1,2-diacyl-sn-glycerol + a fatty acid + H+ | cytosol | - | gp_EGW__ONE____FOUR____TWO____TWO____SIX______FOUR____SIX______ONE__ or gp_EGV__NINE____SEVEN____ZERO____ONE____NINE______FOUR____SIX______ONE__ or gp_EGW__ONE____ZERO____FOUR____FIVE____ZERO______FOUR____SIX______ONE__ or gp_EGW__ONE____ZERO____THREE____EIGHT____FOUR______FOUR____SIX______ONE__ or gp_EGV__NINE____SEVEN____SEVEN____FIVE____NINE______FOUR____SIX______ONE__ or gp_EGW__ZERO____FOUR____SIX____ONE____ONE______FOUR____SIX______ONE__ or gp_EGV__NINE____ONE____NINE____TWO____ONE______FOUR____SIX______ONE__ or gp_EGV__NINE____ONE____NINE____THREE____FIVE______FOUR____SIX______ONE__ or gp_EGV__NINE____SEVEN____THREE____FOUR____ZERO______FOUR____SIX______ONE__ or gp_EGW__ZERO____THREE____SIX____ONE____ONE______FOUR____SIX______ONE__ or gp_EGV__NINE____ONE____NINE____TWO____EIGHT______FOUR____SIX______ONE__ or gp_EGV__NINE____ONE____NINE____TWO____SIX______FOUR____SIX______ONE__ or gp_EGW__ONE____FOUR____THREE____THREE____FOUR______FOUR____SIX______ONE__ or gp_EGV__NINE____NINE____EIGHT____NINE____SEVEN______FOUR____SIX______ONE__ or gp_EGW__ZERO____NINE____ONE____ONE____EIGHT______FOUR____SIX______ONE__ or gp_EGV__NINE____ONE____NINE____TWO____THREE______FOUR____SIX______ONE__ or gp_EGW__ZERO____FIVE____EIGHT____SEVEN____TWO______FOUR____SIX______ONE__ or gp_EGW__ZERO____FIVE____FIVE____FOUR____NINE______FOUR____SIX______ONE__ or gp_EGV__NINE____EIGHT____FOUR____TWO____EIGHT______FOUR____SIX______ONE__ or gp_EGW__ONE____ZERO____TWO____FIVE____SEVEN______FOUR____SIX______ONE__ or gp_EGW__ZERO____ZERO____ZERO____ZERO____FIVE______FOUR____SIX______ONE__ or gp_EGW__ZERO____THREE____SIX____ONE____TWO______FOUR____SIX______ONE__ or gp_EGW__ONE____FOUR____THREE____NINE____TWO______FOUR____SIX______ONE__ or gp_EGW__ONE____FOUR____SEVEN____SEVEN____TWO______FOUR____SIX______ONE__ or gp_EGV__NINE____ONE____NINE____TWO____FIVE______FOUR____SIX______ONE__ or gp_EGW__ONE____ONE____SIX____EIGHT____FOUR______FOUR____SIX______ONE__ or gp_EGW__ZERO____SIX____THREE____THREE____FOUR______FOUR____SIX______ONE__ or gp_EGV__NINE____ONE____NINE____TWO____TWO______FOUR____SIX______ONE__ or gp_EGV__NINE____ONE____NINE____TWO____SEVEN______FOUR____SIX______ONE__ or gp_EGW__ONE____FIVE____ONE____SIX____SEVEN______FOUR____SIX______ONE__ or gp_EGV__NINE____FOUR____SIX____SIX____THREE______FOUR____SIX______ONE__ or gp_EGW__ONE____ZERO____TWO____FIVE____FIVE______FOUR____SIX______ONE__ or gp_EGW__ZERO____FOUR____SIX____ONE____TWO______FOUR____SIX______ONE__ or gp_EGW__ONE____FOUR____FOUR____ZERO____EIGHT______FOUR____SIX______ONE__ or gp_EGV__NINE____ONE____NINE____TWO____FOUR______FOUR____SIX______ONE__ or gp_EGW__ONE____ONE____FIVE____NINE____FIVE______FOUR____SIX______ONE__ | -
MNXR119777: lipoprotein lipase | a 1,2-diacyl-sn-glycerol + H2O => a 2-acylglycerol + a fatty acid + H+ | cytosol | - | gp_EGW__ONE____ZERO____FOUR____FIVE____ZERO______FOUR____SIX______ONE__ or gp_EGW__ONE____FOUR____SEVEN____SEVEN____TWO______FOUR____SIX______ONE__ or gp_EGV__NINE____SEVEN____SEVEN____FIVE____NINE______FOUR____SIX______ONE__ or gp_EGW__ZERO____FIVE____EIGHT____SEVEN____TWO______FOUR____SIX______ONE__ or gp_EGW__ZERO____FIVE____FIVE____FOUR____NINE______FOUR____SIX______ONE__ or gp_EGW__ONE____FOUR____FOUR____ZERO____EIGHT______FOUR____SIX______ONE__ or gp_EGV__NINE____ONE____NINE____TWO____EIGHT______FOUR____SIX______ONE__ | -
MNXR147270: acylglycerol lipase | a 2-acylglycerol + H2O => glycerol + a fatty acid + H+ | cytosol | - | gp_EGW__ONE____FOUR____TWO____TWO____SIX______FOUR____SIX______ONE__ or gp_EGW__ONE____FIVE____ZERO____ONE____EIGHT______FOUR____SIX______ONE__ or gp_EGV__NINE____FIVE____SEVEN____SIX____ZERO______FOUR____SIX______ONE__ or gp_EGV__NINE____FIVE____SEVEN____SIX____ONE______FOUR____SIX______ONE__ or gp_EGV__NINE____SEVEN____THREE____ZERO____NINE______FOUR____SIX______ONE__ or gp_EGW__ONE____ZERO____FOUR____FIVE____ZERO______FOUR____SIX______ONE__ or gp_EGW__ZERO____SIX____EIGHT____SEVEN____ONE______FOUR____SIX______ONE__ or gp_EGV__NINE____FIVE____TWO____EIGHT____SIX______FOUR____SIX______ONE__ or gp_EGV__NINE____NINE____EIGHT____NINE____SEVEN______FOUR____SIX______ONE__ or gp_EGV__NINE____TWO____NINE____EIGHT____SIX______FOUR____SIX______ONE__ or gp_EGW__ZERO____NINE____ONE____ONE____EIGHT______FOUR____SIX______ONE__ or gp_EGW__ONE____FOUR____FOUR____ZERO____EIGHT______FOUR____SIX______ONE__ or gp_EGV__NINE____FOUR____FIVE____SEVEN____ONE______FOUR____SIX______ONE__ or gp_EGW__ONE____ZERO____THREE____ONE____ONE______FOUR____SIX______ONE__ | -